One subsystem of AGORA 1.03 Prevotella veroralis DSM 19559, a genome-scale metabolic model of Prevotella veroralis DSM 19559: 12 reactions and 10 genes.

- dCMP + H2O + H+ <=> dUMP + Ammonium in the cytosol. DCMP Deaminase (EC 3.5.4.12), encoded by g.29670.CDS.694.
- dUMP + H2O => Deoxyuridine + phosphate in the cytosol. 5-Nucleotidase (dUMP) (EC 3.1.3.5, 3.1.3.89), encoded by (g.29670.CDS.1956 or g.29670.CDS.995 or g.29670.CDS.1112) or g.29670.CDS.1868.
- dCTP + 2 H2O => dUMP + Ammonium + Diphosphate in the cytosol. dCTP aminohydrolase (dUMP-forming), encoded by g.29670.CDS.1761.
- 5,6-dihydrouracil + H2O => N-carbamoyl-beta-alaninate + H+ in the cytosol. Dihydropyrimidinase (5, 6-Dihydrouracil) (EC 3.5.2.2), encoded by g.29670.CDS.2178.
- 5,6-dihydrothymine + H2O => 3-Ureidoisobutyrate + H+ in the cytosol. Dihydropyrimidinase (Dihydrothymine) (EC 3.5.2.2), encoded by g.29670.CDS.2178.
- dUTP + H2O => dUMP + H+ + Diphosphate in the cytosol. DUTP Diphosphatase (EC 3.6.1.-, 3.6.1.23, 3.6.1.9), encoded by g.29670.CDS.294 or g.29670.CDS.1538.
- H2O + UMP => phosphate + Uridine in the cytosol. 5-Nucleotidase (UMP) (EC 3.1.3.5), encoded by g.29670.CDS.995 or g.29670.CDS.1956 or g.29670.CDS.1112.
- dCMP + H2O => Deoxycytidine + phosphate in the cytosol. 5-Nucleotidase (dCMP) (EC 3.1.3.5, 3.1.3.89), encoded by g.29670.CDS.1956 or g.29670.CDS.995 or g.29670.CDS.1112.
- Deoxycytidine + H2O + H+ => Deoxyuridine + Ammonium in the cytosol. Deoxycytidine Deaminase (EC 3.5.4.5), encoded by g.29670.CDS.1761 or g.29670.CDS.2122.
- CMP + H2O => Cytidine + phosphate in the cytosol. 5-Nucleotidase (CMP) (EC 3.1.3.5, 3.1.3.91), encoded by g.29670.CDS.1956 or g.29670.CDS.995 or g.29670.CDS.1112.
- Cytidine + H2O + H+ => Ammonium + Uridine in the cytosol. Cytidine Deaminase (EC 3.5.4.5), encoded by g.29670.CDS.1761 or g.29670.CDS.2122.
- dTMP + H2O => phosphate + Thymidine in the cytosol. 5-Nucleotidase (dTMP) (EC 3.1.3.35, 3.1.3.5, 3.1.3.89), encoded by g.29670.CDS.1112 or g.29670.CDS.1956 or g.29670.CDS.995.

Genes: g.29670.CDS.1761, g.29670.CDS.2122, g.29670.CDS.694, g.29670.CDS.2178, g.29670.CDS.294, g.29670.CDS.1538, g.29670.CDS.1956, g.29670.CDS.995, g.29670.CDS.1112, g.29670.CDS.1868

Subsystem: Pyrimidine catabolism